# Glycerolipid metabolism - Gordonia sp. PS3
KEGG pathway gop00561
Organism: Gordonia sp. PS3 (Prokaryotes > Bacteria > Actinomycetota > Gordonia)
Derived from the reference map by orthology, which does not show that the pathway is active here.
Only part of this genome's gene assignments is listed here.
Class: Metabolism > Lipid metabolism

Reactions
- sn-Glycerol 3-phosphate => 1-Acyl-sn-glycerol 3-phosphate. sn-Glycerol 3-phosphate + Acyl-CoA <=> 1-Acyl-sn-glycerol 3-phosphate + CoA (R00851, EC 2.3.1.15). Catalysed by glycerol-3-phosphate O-acyltransferase: ACE11G_11325.
- 1-Acyl-sn-glycerol 3-phosphate => Phosphatidate. Phosphatidate + CoA <=> 1-Acyl-sn-glycerol 3-phosphate + Acyl-CoA (R02241, EC 2.3.1.51). Catalysed by 1-acyl-sn-glycerol-3-phosphate acyltransferase: ACE11G_06930, ACE11G_11430.
- 1,2-Diacyl-sn-glycerol => Triacylglycerol. Triacylglycerol + CoA <=> 1,2-Diacyl-sn-glycerol + Acyl-CoA (R02251, EC 2.3.1.20). Catalysed by wax synthase / diacylglycerol O-acyltransferase: ACE11G_01885, ACE11G_03500, ACE11G_04160, ACE11G_05975, ACE11G_11315; diacylglycerol O-acyltransferase / trehalose O-mycolyltransferase / mycolyltransferase Ag85: ACE11G_00765, ACE11G_09570, ACE11G_14805, ACE11G_16835, ACE11G_16840.
- 1-Acylglycerol => Glycerol. 1-Acylglycerol + H2O <=> Glycerol + Fatty acid (R01351, EC 3.1.1.23). Catalysed by acylglycerol lipase: ACE11G_13140.
- sn-Glycerol 3-phosphate => Glycerol. sn-Glycerol 3-phosphate + H2O <=> Glycerol + Orthophosphate (R00841, EC 3.1.3.21). Catalysed by glycerol-1-phosphatase: ACE11G_07740.
- Glycerol => sn-Glycerol 3-phosphate. ATP + Glycerol <=> ADP + sn-Glycerol 3-phosphate (R00847, EC 2.7.1.30). Catalysed by glycerol kinase: glpK (ACE11G_12270).
- D-Glyceraldehyde <=> D-Glycerate. D-Glyceraldehyde + NAD+ + H2O <=> D-Glycerate + NADH + H+ (R01752, EC 1.2.1.3). Catalysed by aldehyde dehydrogenase (NAD+): ACE11G_14665, ACE11G_15430.
- D-Glycerate => 2-Phospho-D-glycerate. D-Glycerate + ATP <=> 2-Phospho-D-glycerate + ADP (R08572, EC 2.7.1.165). Catalysed by glycerate 2-kinase: ACE11G_06795.
